One subsystem of GCF_020709245.1 (pascalaldo/bigg_models_data), a genome-scale metabolic model of an organism or community that the file does not name: 20 reactions and 25 genes.
The model file names no subsystems; reactions are grouped by the subsystem or pathway that their identifiers have in BiGG, VMH, KEGG or MetaCyc, so a group may be only a fragment of its pathway.

reaction | equation | compartment | EC | gene rule | PMID
Homoserine O trans acetylase | Acetyl-CoA + L-Homoserine → O Acetyl L homoserine + Coenzyme A | cytosol | 2.3.1.31 | CLOINNGCF_020709245_21010 or CLOINNGCF_020709245_21435 | -
O acetylhomoserine  thiol  lyase | O Acetyl L homoserine + Methanethiol → Acetate + H+ + L-Methionine | cytosol | 2.5.1.49 | CLOINNGCF_020709245_20820 and CLOINNGCF_020709245_21430 | -
Methionine adenosyltransferase | ATP + H2O + L-Methionine → S-Adenosyl-L-methionine + Phosphate + Diphosphate | cytosol | 2.5.1.6 | CLOINNGCF_020709245_00160 or CLOINNGCF_020709245_10030 | -
Cytosine 5 methyltransferase | S-Adenosyl-L-methionine + Cytosine ⇌ 5-Methylcytosine + S-Adenosyl-L-homocysteine + H+ | cytosol | 2.1.1.37 | CLOINNGCF_020709245_10780 or CLOINNGCF_020709245_19015 | -
S-adenosylhomocysteine nucleosidase | S-Adenosyl-L-homocysteine + H2O → Adenine + S-Ribosyl-L-homocysteine | cytosol | 3.2.2.9 | CLOINNGCF_020709245_01070 or CLOINNGCF_020709245_11575 | -
S-ribosylhomocysteine cleavage enzyme | S-Ribosyl-L-homocysteine → 4,5-dihydroxy-2,3-pentanedione + L-Homocysteine | cytosol | 4.4.1.21 | CLOINNGCF_020709245_17165 | -
4,5-dihydroxy-2,3-pentanedione cyclization (spontaneous) | 4,5-dihydroxy-2,3-pentanedione → (2R,4S)-2-methyl-2,4-dihydroxydihydrofuran-3-one | cytosol | - | none (spontaneous) | -
(2R,4S)-2-methyl-2,3,3,4-tetrahydroxytetrahydrofuran synthesis (spontaneous) | H2O + (2R,4S)-2-methyl-2,4-dihydroxydihydrofuran-3-one → (2R,4S)-2-methyl-2,3,3,4-tetrahydroxytetrahydrofuran | cytosol | - | none (spontaneous) | -
Adenosylhomocysteinase | S-Adenosyl-L-homocysteine + H2O ⇌ Adenosine + L-Homocysteine | cytosol | 3.3.1.1 | CLOINNGCF_020709245_01070 | -
Homocysteine S-methyltransferase | S-Adenosyl-L-methionine + L-Homocysteine → S-Adenosyl-L-homocysteine + H+ + L-Methionine | cytosol | 2.1.1.10 | CLOINNGCF_020709245_06830 or CLOINNGCF_020709245_12895 | -
Methionine oxidation (spontaneous) | Hydrogen peroxide + L-Methionine → H2O + L-Methionine Sulfoxide | cytosol | - | none (spontaneous) | -
L-methionine-S-oxide reductase | L-Methionine Sulfoxide + Reduced thioredoxin → H2O + L-Methionine + Oxidized thioredoxin | cytosol | 1.8.4.13, 1.8.4.14 | CLOINNGCF_020709245_01825 or CLOINNGCF_020709245_06465 or CLOINNGCF_020709245_16145 or CLOINNGCF_020709245_18775 or (CLOINNGCF_020709245_01825 and CLOINNGCF_020709245_06465) or (CLOINNGCF_020709245_01825 and CLOINNGCF_020709245_16145) or (CLOINNGCF_020709245_01825 and CLOINNGCF_020709245_20360) or (CLOINNGCF_020709245_16145 and CLOINNGCF_020709245_18775) or (CLOINNGCF_020709245_18775 and CLOINNGCF_020709245_20360) | -
Methionine oxidation 2 (spontaneous) | Hydrogen peroxide + L-Methionine → H2O + L-methionine-R-sulfoxide | cytosol | - | none (spontaneous) | -
L-methionine-R-sulfoxide reductase | L-methionine-R-sulfoxide + Reduced thioredoxin → H2O + L-Methionine + Oxidized thioredoxin | cytosol | 1.8.4.14 | CLOINNGCF_020709245_01825 or CLOINNGCF_020709245_06465 or CLOINNGCF_020709245_16145 or CLOINNGCF_020709245_18775 or (CLOINNGCF_020709245_01825 and CLOINNGCF_020709245_16145) or (CLOINNGCF_020709245_01825 and CLOINNGCF_020709245_20360) or (CLOINNGCF_020709245_16145 and CLOINNGCF_020709245_18775) or (CLOINNGCF_020709245_18775 and CLOINNGCF_020709245_20360) | -
Methionine synthase | 5-Methyltetrahydrofolate + L-Homocysteine → H+ + L-Methionine + 5,6,7,8-Tetrahydrofolate | cytosol | 2.1.1.13 | CLOINNGCF_020709245_01580 or CLOINNGCF_020709245_06825 or CLOINNGCF_020709245_06830 | -
O-succinylhomoserine lyase (H2S) | Hydrogen sulfide + O-Succinyl-L-homoserine ⇌ H+ + L-Homocysteine + Succinate | cytosol | 2.5.1.-, 2.5.1.48 | CLOINNGCF_020709245_21010 | -
O acetylhomoserine  thiol  lyase | O Acetyl L homoserine + Hydrogen sulfide → Acetate + H+ + L-Homocysteine | cytosol | 2.5.1.49 | CLOINNGCF_020709245_21010 or CLOINNGCF_020709245_21430 | -
Homoserine O-succinyltransferase | L-Homoserine + Succinyl-CoA → Coenzyme A + O-Succinyl-L-homoserine | cytosol | 2.3.1.46 | CLOINNGCF_020709245_21435 | -
O-succinylhomoserine lyase (L-cysteine) | L-Cysteine + O-Succinyl-L-homoserine → L-Cystathionine + H+ + Succinate | cytosol | 2.5.1.48 | CLOINNGCF_020709245_21010 or CLOINNGCF_020709245_21430 | -
Cystathionine b-lyase | L-Cystathionine + H2O → L-Homocysteine + Ammonium + Pyruvate | cytosol | 4.4.1.8 | CLOINNGCF_020709245_01785 or CLOINNGCF_020709245_09360 or CLOINNGCF_020709245_09985 or CLOINNGCF_020709245_12040 or CLOINNGCF_020709245_12950 | -

Genes: CLOINNGCF_020709245_01070, CLOINNGCF_020709245_11575, CLOINNGCF_020709245_20820, CLOINNGCF_020709245_21430, CLOINNGCF_020709245_21010, CLOINNGCF_020709245_01785, CLOINNGCF_020709245_09360, CLOINNGCF_020709245_09985, CLOINNGCF_020709245_12040, CLOINNGCF_020709245_12950, CLOINNGCF_020709245_10780, CLOINNGCF_020709245_19015, CLOINNGCF_020709245_06830, CLOINNGCF_020709245_12895, CLOINNGCF_020709245_21435, CLOINNGCF_020709245_00160, CLOINNGCF_020709245_10030, CLOINNGCF_020709245_01580, CLOINNGCF_020709245_06825, CLOINNGCF_020709245_01825, CLOINNGCF_020709245_06465, CLOINNGCF_020709245_16145, CLOINNGCF_020709245_18775, CLOINNGCF_020709245_20360, CLOINNGCF_020709245_17165

Subsystem: Methionine Metabolism